A KEGG organism pathway
Organism: Chlamydia pneumoniae LPCoLN (Prokaryotes > Bacteria > Chlamydiota > Chlamydia)
Derived from the reference map by orthology, which does not show that the pathway is active here.
Only part of this genome's gene assignments is listed here.

[Reactions]
  L-Aspartate => 4-Phospho-L-aspartate. ATP + L-Aspartate <=> ADP + 4-Phospho-L-aspartate (R00480, EC 2.7.2.4). Catalysed by aspartate kinase: lysC (CPK_ORF00476).
  4-Phospho-L-aspartate => L-Aspartate 4-semialdehyde. L-Aspartate 4-semialdehyde + Orthophosphate + NADP+ <=> 4-Phospho-L-aspartate + NADPH + H+ (R02291, EC 1.2.1.11). Catalysed by aspartate-semialdehyde dehydrogenase: asd (CPK_ORF00475).
  Glycine <=> L-Serine. 5,10-Methylenetetrahydrofolate + Glycine + H2O <=> Tetrahydrofolate + L-Serine (R00945, EC 2.1.2.1). Catalysed by glycine hydroxymethyltransferase: glyA (CPK_ORF01035).
  Dihydrolipoylprotein => Lipoylprotein. Dihydrolipoylprotein + NAD+ <=> Lipoylprotein + NADH + H+ (R03815, EC 1.8.1.4). Catalysed by dihydrolipoyl dehydrogenase: lpdA (CPK_ORF00240).
  L-Serine => Phosphatidylserine. CDP-diacylglycerol + L-Serine <=> CMP + Phosphatidylserine (R01800, EC 2.7.8.8). Catalysed by CDP-diacylglycerol---serine O-phosphatidyltransferase: CPK_ORF00408.
  2-Phospho-D-glycerate <=> 3-Phospho-D-glycerate (R01518, EC 5.4.2.11). Catalysed by 2,3-bisphosphoglycerate-dependent phosphoglycerate mutase: gpmA (CPK_ORF00269).

Name of this pathway: Glycine, serine and threonine metabolism - Chlamydia pneumoniae LPCoLN
KEGG pathway clp00260
Class: Metabolism > Amino acid metabolism
